SRR9206504.asm1 (Gibbons-Lab/2021_microbiome_course_data): Glycolysis / Gluconeogenesis
Organism: an organism or community that the file does not name
29 reactions and 47 genes.
The model file names no subsystems; reactions are grouped by the subsystem or pathway that their identifiers have in BiGG, VMH, KEGG or MetaCyc, so a group may be only a fragment of its pathway.

reaction | equation | compartment | EC | gene rule | PMID
ALCD2y: Alcohol dehydrogenase (ethanol, NADP) | Ethanol + Nicotinamide adenine dinucleotide phosphate <-> Acetaldehyde + H+ + Nicotinamide adenine dinucleotide phosphate - reduced | cytosol | 1.1.1.1, 1.1.1.184, 1.1.1.2, 1.1.1.21, 1.1.1.71 | k141_37_20 | -
ENO: Enolase | D-Glycerate 2-phosphate <-> H2O + Phosphoenolpyruvate | cytosol | 4.2.1.11 | k141_39_107 | -
PYK: Pyruvate kinase | ADP + H+ + Phosphoenolpyruvate -> ATP + Pyruvate | cytosol | 2.7.1.40 | k141_11_317 or k141_82_10 | -
LDH_L: L-lactate dehydrogenase | L-Lactate + Nicotinamide adenine dinucleotide <-> H+ + Nicotinamide adenine dinucleotide - reduced + Pyruvate | cytosol | 1.1.1.27 | k141_91_43 | -
PDH: Pyruvate dehydrogenase | Coenzyme A + Nicotinamide adenine dinucleotide + Pyruvate -> Acetyl-CoA + CO2 + Nicotinamide adenine dinucleotide - reduced | cytosol | 1.2.1.51, 1.2.4.1, 1.8.1.4, 2.3.1.12 | k141_25_31 or k141_66_97 or (k141_25_31 and k141_66_97) or (k141_25_32 and k141_66_97) or (k141_25_29 and k141_25_31 and k141_25_32) or (k141_25_31 and k141_25_32 and k141_5_57) or (k141_25_31 and k141_25_32 and k141_66_97) | -
POR_syn: Pyruvate-ferredoxin oxidoreductase | Coenzyme A + 2 Oxidized ferredoxin + Pyruvate -> Acetyl-CoA + CO2 + 2 Reduced ferredoxin + H+ | cytosol | 1.2.7.1, 1.2.7.11 | k141_40_3 or (k141_25_42 and k141_25_43 and k141_25_45 and k141_40_3) | -
G1PP: Glucose-1-phosphatase | D-Glucose 1-phosphate + H2O -> D-Glucose + Phosphate | cytosol | 3.1.3.10 | k141_75_50 or k141_82_2 | -
GALM1: Aldose 1-epimerase (glucose) | D-Glucose (glc__bD_c) <-> D-Glucose (glc__D_c) | cytosol | - | k141_29_26 | -
GalMr_2 | Alpha D-glucose <-> D-Glucose | cytosol | - | k141_44_3 | -
HEX1: Hexokinase (D-glucose:ATP) | ATP + D-Glucose -> ADP + D-Glucose 6-phosphate + H+ | cytosol | 2.7.1.1, 2.7.1.2 | k141_11_60 or k141_20_116 or k141_39_28 | -
G6PP: Glucose-6-phosphate phosphatase | D-Glucose 6-phosphate + H2O -> D-Glucose + Phosphate | cytosol | 3.1.3.58, 3.1.3.9 | k141_84_36 | -
PGI: Glucose-6-phosphate isomerase | D-Glucose 6-phosphate <-> D-Fructose 6-phosphate | cytosol | 5.3.1.9 | k141_61_282 | -
F6PA: Fructose 6-phosphate aldolase | D-Fructose 6-phosphate <-> Dihydroxyacetone + Glyceraldehyde 3-phosphate | cytosol | 4.1.2 | k141_85_92 | -
FBA: Fructose-bisphosphate aldolase | D-Fructose 1,6-bisphosphate <-> Dihydroxyacetone phosphate + Glyceraldehyde 3-phosphate | cytosol | 4.1.2.13 | k141_61_58 or k141_85_38 | -
TPI: Triose-phosphate isomerase | Dihydroxyacetone phosphate <-> Glyceraldehyde 3-phosphate | cytosol | 5.3.1.1 | k141_85_60 or k141_91_65 | -
GAPD: Glyceraldehyde-3-phosphate dehydrogenase | Glyceraldehyde 3-phosphate + Nicotinamide adenine dinucleotide + Phosphate <-> 3-Phospho-D-glyceroyl phosphate + H+ + Nicotinamide adenine dinucleotide - reduced | cytosol | 1.2.1.12, 1.2.1.59 | k141_21_28 | -
PGK: Phosphoglycerate kinase | 3-Phospho-D-glycerate + ATP <-> 3-Phospho-D-glyceroyl phosphate + ADP | cytosol | 2.7.2.3 | k141_85_60 | -
G6PI3: Glucose 6 phosphate isomerase | Beta D glucose 6 phosphate <-> D-Fructose 6-phosphate | cytosol | 5.3.1.9 | k141_61_282 | -
PFK: Phosphofructokinase | ATP + D-Fructose 6-phosphate -> ADP + D-Fructose 1,6-bisphosphate + H+ | cytosol | 2.7.1.11 | k141_25_27 or k141_33_128 or k141_61_54 or k141_82_8 or (k141_33_128 and k141_61_54) | -
FBP: Fructose-bisphosphatase | D-Fructose 1,6-bisphosphate + H2O -> D-Fructose 6-phosphate + Phosphate | cytosol | 3.1.3.11 | k141_11_413 or k141_82_2 or k141_86_355 | -
PGI1c: Glucose-6-phosphateisomerase,glycosome | Alpha-D-glucose 6 phosphate <-> D-Fructose 6-phosphate | cytosol | - | k141_61_282 | -
GCCc: Glycine-cleavage complex | Dihydrolipolprotein H2S2X + Nicotinamide adenine dinucleotide -> H+ + Lipoylprotein S2X + Nicotinamide adenine dinucleotide - reduced | cytosol | 1.8.1.4 | k141_5_57 or k141_66_97 or (k141_11_80 and k141_66_97 and k141_86_274) | -
GLGC: Glucose-1-phosphate adenylyltransferase | ATP + D-Glucose 1-phosphate + H+ -> ADPglucose + Diphosphate | cytosol | 2.7.7.27 | k141_29_61 or k141_33_7 or k141_85_95 | -
GLUKA_1: Glucokinase/hexokinase (glc-A) | ATP + Alpha D-glucose -> ADP + Alpha-D-glucose 6 phosphate + H+ | cytosol | - | k141_39_28 | -
PGCM: Phosphoglucomutase | D-Glucose 1-phosphate <-> Alpha-D-glucose 6 phosphate | cytosol | 5.4.2.2, 5.4.2.5 | k141_32_28 | -
PEPCK_re: Phosphoenolpyruvate carboxykinase (GTP) | GTP + Oxaloacetate -> CO2 + GDP + Phosphoenolpyruvate | cytosol | 4.1.1.32 | k141_11_438 | -
PGM: Phosphoglycerate mutase | D-Glycerate 2-phosphate <-> 3-Phospho-D-glycerate | cytosol | 5.4.2.1, 5.4.2.11, 5.4.2.12 | k141_61_57 or k141_61_7 or k141_82_80 or k141_85_90 | -
GLBRAN2: 1,4-alpha-glucan branching enzyme (glycogen -> bglycogen) | Glycogen C6H10O5 -> Branching glycogen | cytosol | 2.4.1.18 | k141_88_171 | -
GLDBRAN2: Glycogen debranching enzyme (bglycogen -> glycogen) | Branching glycogen -> Glycogen C6H10O5 | cytosol | 2.4.1.18 | - | -

Genes: k141_37_20, k141_39_107, k141_85_92, k141_61_58, k141_85_38, k141_11_413, k141_82_2, k141_86_355, k141_75_50, k141_61_282, k141_84_36, k141_29_26, k141_21_28, k141_5_57, k141_66_97, k141_11_80, k141_86_274, k141_88_171, k141_29_61, k141_33_7, k141_85_95, k141_39_28, k141_44_3, k141_11_60, k141_20_116, k141_91_43, k141_25_31, k141_25_32, k141_25_29, k141_11_438, k141_25_27, k141_33_128, k141_61_54, k141_82_8, k141_32_28, k141_85_60, k141_61_57, k141_61_7, k141_82_80, k141_85_90, k141_40_3, k141_25_42, k141_25_43, k141_25_45, k141_11_317, k141_82_10, k141_91_65